# Cationic antimicrobial peptide (CAMP) resistance - Prochlorococcus sp. MIT 0801
KEGG pathway prm01503
Organism: Prochlorococcus sp. MIT 0801 (Prokaryotes > Bacteria > Cyanobacteriota > Prochlorococcus)
Projected from a reference pathway through KEGG orthologs, so not all of it need apply to this organism.
Class: Human Diseases > Drug resistance: antimicrobial

Interactions and regulation (reference wiring, genes placed by orthology):
Key: -> activation, -| inhibition, => induced expression, =| repressed expression, --- binding, -+- dissociation, ..> indirect effect, -/- lost interaction, ... state change.
EW15_0487 [prtC] -| LL-37
EW15_1819 [lpxA] -> KDO2-lipid A

Genes:
EW15_0487: hypothetical protein [K01406; EC 3.4.24.40]
EW15_0716: N-acetylmuramoyl-L-alanine amidase [K01448; EC 3.5.1.28]
EW15_1819: Acyl-(acyl-carrier-protein)--UDP-N-acetylglucosamine O-acyltransferase [K00677; EC 2.3.1.129]
